One subsystem of AGORA2 Cutibacterium acnes HL110PA2, a genome-scale metabolic model of Cutibacterium acnes HL110PA2, version 2.01: 8 reactions and 6 genes.

1. 8-amino-7-oxononanoate synthase, EC 2.3.1.47
   L-alanine + proton + Pimeloyl-CoA <-> 8-Amino-7-oxononanoate + Carbon dioxide + Coenzyme A  (cytosol)

2. adenosylmethionine-8-amino-7-oxononanoate transaminase, EC 2.6.1.62
   8-Amino-7-oxononanoate + S-Adenosyl-L-methionine <-> S-Adenosyl-4-methylthio-2-oxobutanoate + 7,8-Diaminononanoate  (cytosol)
   Genes: 765078.3.1531.peg

3. dethiobiotin synthase, EC 6.3.3.3
   ATP + Carbon dioxide + 7,8-Diaminononanoate -> ADP + Dethiobiotin + 3 proton + hydrogenphosphate  (cytosol)
   Genes: 765078.3.1532.peg

4. Biotin synthase, EC 2.8.1.6
   S-Adenosyl-L-methionine + Dethiobiotin + Sulfur -> Biotin + 5-Deoxyadenosine + proton + L-methionine  (cytosol)
   Genes: 765078.3.2213.peg

5. Biotin-[Acetyl Coenzyme A-Carboxylase] Ligase, EC 6.2.1.11, 6.3.4.10, 6.3.4.11, 6.3.4.15, 6.3.4.9
   ATP + Biotin + proton -> Biotinyl-5-AMP + Diphosphate  (cytosol)
   Genes: WP_002542085.1

6. biotin-[acetyl-CoA-carboxylase] ligase, irreversible, EC 6.2.1.11, 6.3.4.9, 6.3.4.10, 6.3.4.11, 6.3.4.15
   Biotinyl-5-AMP + Diphosphate -> ATP + Biotin + proton  (cytosol)
   Genes: WP_002542085.1

7. Holocarboxylase Synthestase (Biotin Protein Ligase)
   Apocarboxylase (Lys residue) + Biotinyl-5-AMP -> AMP + Holocarboxylase (biotin covalent bound to Lys residue of apoC) + proton  (cytosol)
   Genes: WP_002542085.1

8. biotin-carboxyl-carrier-protein:carbon-dioxide ligase (ADP-forming)
   Holocarboxylase (biotin covalent bound to Lys residue of apoC) + ATP + Bicarbonate -> ADP + Carboxybiotin-carboxyl-carrier protein + proton + hydrogenphosphate  (cytosol)
   Genes: (HMPREF9576_RS00740 and HMPREF9576_RS00740 and unknown genes or WP_002516545.1

Genes: 765078.3.1531.peg, WP_002542085.1, HMPREF9576_RS00740, WP_002516545.1, 765078.3.2213.peg, 765078.3.1532.peg

Subsystem: Biotin metabolism